Pentose phosphate pathway in Escherichia coli O157 H7 str EC4191
Subsystem of AGORA2 Escherichia coli O157 H7 str EC4191, a genome-scale metabolic model of Escherichia coli O157 H7 str EC4191, version 2.01. It holds 25 reactions and 20 genes.

- 5-Dehydro-D-gluconate + H+ + NADPH <=> D-gluconate + NADP+ in the cytosol. 5-dehydro-D-gluconate reductase (EC 1.1.1.69), no gene assigned. MetaNetX MNXR7181.
- ATP + D-gluconate => 6-Phospho-D-gluconate + ADP + H+ in the cytosol. gluconokinase (EC 2.7.1.12), encoded by EC4191_RS0125370. Rhea 19436; KEGG R01737; MetaNetX MNXR100390.
- 6-Phospho-D-gluconate => 2-Dehydro-3-deoxy-D-gluconate 6-phosphate + H2O in the cytosol. 6-phosphogluconate dehydratase (EC 4.2.1.12), encoded by 702434.4.3334_2.peg. MetaNetX MNXR1874.
- 2-Dehydro-3-deoxy-D-gluconate 6-phosphate => Glyceraldehyde 3-phosphate + Pyruvate in the cytosol. 2-dehydro-3-deoxy-phosphogluconate aldolase (EC 4.1.2.14), no gene assigned.
- 2-deoxy-D-ribose 5-phosphate(2-) <=> Acetaldehyde + Glyceraldehyde 3-phosphate in the cytosol. 2-Deoxy-D-ribose-5-phosphate acetaldehyde-lyase (EC 4.1.2.4), encoded by EC4191_RS0112365. MetaNetX MNXR50871.
- Glyceraldehyde 3-phosphate + Sedoheptulose 7-phosphate <=> D-Erythrose 4-phosphate + D-Fructose 6-phosphate in the cytosol. Transaldolase (EC 2.2.1.2), encoded by 702434.4.2451_41.peg or 702434.4.4639_41.peg. KEGG R01827; MetaNetX MNXR104715.
- Sedoheptulose 1,7-bisphosphate <=> Dihydroxyacetone phosphate + D-Erythrose 4-phosphate in the cytosol. Sedoheptulose 1,7-bisphosphate D-glyceraldehyde-3-phosphate-lyase (EC 4.1.2.13), encoded by (EC4191_RS1000000132275 or EC4191_RS0101725) or EC4191_RS0100525. MetaNetX MNXR2186.
- D-Erythrose 4-phosphate + D-xylulose 5-phosphate(2-) <=> D-Fructose 6-phosphate + Glyceraldehyde 3-phosphate in the cytosol. Transketolase (EC 2.2.1.1), encoded by 702434.4.4638_42.peg or 702434.4.4721_42.peg. KEGG R01830; MetaNetX MNXR104869.
- alpha-D-Ribose 5-phosphate + D-xylulose 5-phosphate(2-) <=> Glyceraldehyde 3-phosphate + Sedoheptulose 7-phosphate in the cytosol. Transketolase (EC 2.2.1.1), encoded by 702434.4.4638_42.peg or 702434.4.4721_42.peg. MetaNetX MNXR104868.
- ATP + Sedoheptulose 7-phosphate => ADP + H+ + Sedoheptulose 1,7-bisphosphate in the cytosol. ATPSedoheptulose 7-phosphate 1-phosphotransferase (EC 2.7.1.11), encoded by EC4191_RS0124070. MetaNetX MNXR4174.
- 6-Phospho-D-gluconate + NADP+ => CO2 + NADPH + D-ribulose 5-phosphate(2-) in the cytosol. Phosphogluconate Dehydrogenase (EC 1.1.1.351, 1.1.1.44), encoded by 702434.4.3492_18.peg. Rhea 10119; KEGG R01528; MetaNetX MNXR100389.
- D-ribulose 5-phosphate(2-) <=> D-xylulose 5-phosphate(2-) in the cytosol. Ribulose 5-Phosphate 3-Epimerase (EC 5.1.3.1), encoded by EC4191_RS0125080. KEGG R01529; MetaNetX MNXR104083.
- alpha-D-Ribose 5-phosphate <=> D-ribulose 5-phosphate(2-) in the cytosol. Ribose-5-Phosphate Isomerase (EC 5.3.1.6), no gene assigned. MetaNetX MNXR104084.
- ATP + 2-deoxy-D-ribose => 2-deoxy-D-ribose 5-phosphate(2-) + ADP + H+ in the cytosol. Deoxyribokinase (EC 2.7.1.15), encoded by EC4191_RS0121125. Rhea 30874; KEGG R02750; MetaNetX MNXR97781.
- 2-Deoxy-D-ribose 1-phosphate <=> 2-deoxy-D-ribose 5-phosphate(2-) in the cytosol. 2-Deoxy-D-Ribose 1-Phosphate 1, 5-Phosphomutase Ec:5.4.2.7, encoded by EC4191_RS0112355. MetaNetX MNXR4396.
- D-Glucose 6-phosphate + NADP+ => 6-phospho-D-glucono-1,5-lactone + H+ + NADPH in the cytosol. glucose 6-phosphate dehydrogenase, encoded by EC4191_RS0116660.
- 6-phospho-D-glucono-1,5-lactone + H2O => 6-Phospho-D-gluconate + H+ in the cytosol. 6-Phosphogluconolactonase (EC 3.1.1.31), encoded by 702434.4.3015_32.peg. Rhea 12559; KEGG R02035; MetaNetX MNXR102539.
- D-glucose [periplasm] + H2O [periplasm] + Ubiquinone-8 [cytosol] => D-gluconate [periplasm] + H+ [periplasm] + Ubiquinol-8 [cytosol]. Glucose dehydrogenase (ubiquinone-8 as acceptor), periplasmatic, no gene assigned.
- 5-Dehydro-D-gluconate + H+ + NADH <=> L-Idonate + NAD+ in the cytosol. L-idonate 5-dehydrogenase (EC 1.1.1.264), no gene assigned. MetaNetX MNXR21918.
- alpha-D-Ribose 1-phosphate <=> alpha-D-Ribose 5-phosphate in the cytosol. Phosphopentomutase (EC 5.4.2.-, 5.4.2.2, 5.4.2.7), encoded by EC4191_RS0112355. MetaNetX MNXR103115.
- ATP + alpha-D-Ribose 5-phosphate <=> AMP + H+ + 5-Phospho-alpha-D-ribose 1-diphosphate in the cytosol. Phosphoribosylpyrophosphate Synthetase (EC 2.7.6.1), encoded by EC4191_RS0113750. MetaNetX MNXR103215.
- ATP + D-ribose => ADP + H+ + alpha-D-Ribose 5-phosphate in the cytosol. Ribokinase (EC 2.7.1.15), encoded by EC4191_RS0121125. MetaNetX MNXR103431.
- ATP + D-ribulose => ADP + H+ + D-ribulose 5-phosphate(2-) in the cytosol. D-Ribulokinase (EC 2.7.1.47), encoded by EC4191_RS0111935.
- ATP + L-Ribulose => ADP + H+ + L-Ribulose 5-phosphate in the cytosol. L-ribulokinase (L-ribulose) (EC 2.7.1.16), encoded by EC4191_RS0111935. MetaNetX MNXR5448.
- ATP + D-xylulose => ADP + H+ + D-xylulose 5-phosphate(2-) in the cytosol. Xylulokinase (EC 2.7.1.17), encoded by EC4191_RS0110335. KEGG R01639; MetaNetX MNXR105255.